Generated by homology with MetaCyc database (JunGeng/Microbiota-D3): poly(3-O-beta-D-glucopyranosyl-N-acetylgalactosamine 1-phosphate) wall teichoic acid biosynthesis
Organism: Turicibacter sanguinis
3 reactions and 4 genes.

reaction | equation | compartment | EC | gene rule | PMID
2.7.7.39-RXN: glycerol-3-phosphate cytidylyltransferase | CTP + sn-glycerol 3-phosphate + H+ => CDP-glycerol + diphosphate | system | 2.7.7.39 | WP_055276819.1 | -
RXN-18061: polyisoprenyl-minor teichoic acid--peptidoglycan teichoic acid transferase | ditrans,octacis-undecaprenyldiphospho-[(N-acetyl-beta-D-glucosaminyl)-(1,4)-]-N-acetyl-alpha-D-muramoyl-L-alanyl-gamma-D-glutamyl-meso-2,6-diaminopimeloyl-D-alanyl-D-alanine + (Glc-GalNAc-P)n-Gro-P-ManNAc-GlcNAc-PP-undecaprenol + H2O => di-trans,octa-cis-undecaprenyl phosphate + Minor-Teichoic-Bacillus-peptidoglycan + 2 H+ + di-trans,octa-cis-undecaprenyl diphosphate | system | - | WP_055244874.1 or WP_055274753.1 | -
GLCNACPTRANS-RXN: undecaprenyl-phosphate N-acetylglucosaminyl 1-phosphate transferase;UDP-N-acetylglucosaminemdashundecaprenyl-phosphate N-acetylglucosaminephosphotransferase | di-trans,octa-cis-undecaprenyl phosphate + UDP-N-acetyl-alpha-D-glucosamine => N-acetyl-alpha-D-glucosaminyldiphospho-ditrans,octacis-undecaprenol + UMP | system | 2.7.8.33 | WP_055277113.1 | -

Genes: WP_055277113.1, WP_055276819.1, WP_055244874.1, WP_055274753.1